One subsystem of Pseudomonas_E_iridis_S35_bc30_testmultiplegenomes (TheMEMOLab/SalmonMicrobialGenomeAtlas_SMGA), a genome-scale metabolic model of an organism or community that the file does not name: 102 reactions and 36 genes (part 2 of 2).

54. C181 Fatty Acid Activation
   ATP + CoA + octadecenoate (n-C18:1) -> AMP + Octadecenoyl-CoA (n-C18:1CoA) + Diphosphate  (cytosol)
   Genes: Pseudomonas_E_iridis_S35_bc30__testmultiplegenomes.RAST.CDS.1171 or Pseudomonas_E_iridis_S35_bc30__testmultiplegenomes.RAST.CDS.2609 or Pseudomonas_E_iridis_S35_bc30__testmultiplegenomes.RAST.CDS.1329 or Pseudomonas_E_iridis_S35_bc30__testmultiplegenomes.RAST.CDS.1170 or Pseudomonas_E_iridis_S35_bc30__testmultiplegenomes.RAST.CDS.2123

55. fatty-acid--CoA ligase (ANTEISO15)
   ATP + CoA + Fatty acid (Anteiso-C15:0) <-> fa4coa,Anteiso-C15:0 CoA Anteisopentadecanoyl-CoA + AMP + Diphosphate  (cytosol)
   Genes: Pseudomonas_E_iridis_S35_bc30__testmultiplegenomes.RAST.CDS.2609 or Pseudomonas_E_iridis_S35_bc30__testmultiplegenomes.RAST.CDS.1329 or Pseudomonas_E_iridis_S35_bc30__testmultiplegenomes.RAST.CDS.1170 or Pseudomonas_E_iridis_S35_bc30__testmultiplegenomes.RAST.CDS.2123 or Pseudomonas_E_iridis_S35_bc30__testmultiplegenomes.RAST.CDS.1171

56. fatty-acid--CoA ligase (ANTEISO17)
   ATP + CoA + Fatty acid (Anteiso-C17:0) <-> fa12coa,Anteiso-C17:0 CoA Anteisoheptadecanoyl-CoA + AMP + Diphosphate  (cytosol)
   Genes: Pseudomonas_E_iridis_S35_bc30__testmultiplegenomes.RAST.CDS.1171 or Pseudomonas_E_iridis_S35_bc30__testmultiplegenomes.RAST.CDS.2609 or Pseudomonas_E_iridis_S35_bc30__testmultiplegenomes.RAST.CDS.1329 or Pseudomonas_E_iridis_S35_bc30__testmultiplegenomes.RAST.CDS.1170 or Pseudomonas_E_iridis_S35_bc30__testmultiplegenomes.RAST.CDS.2123

57. fatty-acid--CoA ligase (ISO14)
   ATP + CoA + Fatty acid (Iso-C14:0) <-> AMP + fa1coa,Iso-C14:0 CoA Isotetradecanoyl-CoA + Diphosphate  (cytosol)
   Genes: Pseudomonas_E_iridis_S35_bc30__testmultiplegenomes.RAST.CDS.1171 or Pseudomonas_E_iridis_S35_bc30__testmultiplegenomes.RAST.CDS.2123 or Pseudomonas_E_iridis_S35_bc30__testmultiplegenomes.RAST.CDS.1170 or Pseudomonas_E_iridis_S35_bc30__testmultiplegenomes.RAST.CDS.1329 or Pseudomonas_E_iridis_S35_bc30__testmultiplegenomes.RAST.CDS.2609

58. fatty-acid--CoA ligase (ISO15)
   ATP + CoA + Fatty acid (Iso-C15:0) <-> AMP + fa3coa,Iso-C15:0 CoA Isopentadecanoyl-CoA + Diphosphate  (cytosol)
   Genes: Pseudomonas_E_iridis_S35_bc30__testmultiplegenomes.RAST.CDS.1171 or Pseudomonas_E_iridis_S35_bc30__testmultiplegenomes.RAST.CDS.1329 or Pseudomonas_E_iridis_S35_bc30__testmultiplegenomes.RAST.CDS.2609 or Pseudomonas_E_iridis_S35_bc30__testmultiplegenomes.RAST.CDS.1170 or Pseudomonas_E_iridis_S35_bc30__testmultiplegenomes.RAST.CDS.2123

59. fatty-acid--CoA ligase (ISO16)
   ATP + CoA + Fatty acid (iso-C16:0) <-> AMP + fa6coa,Iso-C16:0 CoA Isohexadecanoyl-CoA + Diphosphate  (cytosol)
   Genes: Pseudomonas_E_iridis_S35_bc30__testmultiplegenomes.RAST.CDS.2123 or Pseudomonas_E_iridis_S35_bc30__testmultiplegenomes.RAST.CDS.1170 or Pseudomonas_E_iridis_S35_bc30__testmultiplegenomes.RAST.CDS.1329 or Pseudomonas_E_iridis_S35_bc30__testmultiplegenomes.RAST.CDS.2609 or Pseudomonas_E_iridis_S35_bc30__testmultiplegenomes.RAST.CDS.1171

60. fatty-acid--CoA ligase (ISO17)
   ATP + CoA + Fatty acid (Iso-C17:0) <-> AMP + fa11coa, Iso-C17:0 CoA Isoheptadecanoyl-CoA + Diphosphate  (cytosol)
   Genes: Pseudomonas_E_iridis_S35_bc30__testmultiplegenomes.RAST.CDS.1329 or Pseudomonas_E_iridis_S35_bc30__testmultiplegenomes.RAST.CDS.2609 or Pseudomonas_E_iridis_S35_bc30__testmultiplegenomes.RAST.CDS.2123 or Pseudomonas_E_iridis_S35_bc30__testmultiplegenomes.RAST.CDS.1170 or Pseudomonas_E_iridis_S35_bc30__testmultiplegenomes.RAST.CDS.1171

61. 3-hydroxyacyl-CoA dehydrogenase (acetoacetyl-CoA), EC 1.1.1.35
   Acetoacetyl-CoA + H+ + NADH <-> (S)-3-hydroxybutanoyl-CoA(4-) + NAD+  (cytosol)
   Genes: (Pseudomonas_E_iridis_S35_bc30__testmultiplegenomes.RAST.CDS.1655 or Pseudomonas_E_iridis_S35_bc30__testmultiplegenomes.RAST.CDS.3739 or Pseudomonas_E_iridis_S35_bc30__testmultiplegenomes.RAST.CDS.5256) or (Pseudomonas_E_iridis_S35_bc30__testmultiplegenomes.RAST.CDS.3739 or Pseudomonas_E_iridis_S35_bc30__testmultiplegenomes.RAST.CDS.1655 or Pseudomonas_E_iridis_S35_bc30__testmultiplegenomes.RAST.CDS.5256 or Pseudomonas_E_iridis_S35_bc30__testmultiplegenomes.RAST.CDS.1057)

62. 3-hydroxyacyl-CoA dehydratase (3-hydroxybutanoyl-CoA), EC 4.2.1.150, 4.2.1.17, 4.2.1.55
   (S)-3-hydroxybutanoyl-CoA(4-) <-> crotonoyl-CoA(4-) + H2O  (cytosol)
   Genes: (Pseudomonas_E_iridis_S35_bc30__testmultiplegenomes.RAST.CDS.1057 or Pseudomonas_E_iridis_S35_bc30__testmultiplegenomes.RAST.CDS.5256 or Pseudomonas_E_iridis_S35_bc30__testmultiplegenomes.RAST.CDS.3739 or Pseudomonas_E_iridis_S35_bc30__testmultiplegenomes.RAST.CDS.1655) or (Pseudomonas_E_iridis_S35_bc30__testmultiplegenomes.RAST.CDS.2562 or Pseudomonas_E_iridis_S35_bc30__testmultiplegenomes.RAST.CDS.1901)

63. 3-hydroxyacyl-CoA dehydrogenase (3-oxohexanoyl-CoA), EC 1.1.1.211, 1.1.1.35
   3-Oxohexanoyl-CoA + H+ + NADH <-> (S)-3-Hydroxyhexanoyl-CoA + NAD+  (cytosol)
   Genes: Pseudomonas_E_iridis_S35_bc30__testmultiplegenomes.RAST.CDS.5256 or Pseudomonas_E_iridis_S35_bc30__testmultiplegenomes.RAST.CDS.3739 or Pseudomonas_E_iridis_S35_bc30__testmultiplegenomes.RAST.CDS.1655

64. 3-hydroxyadipyl-CoA dehydrogenase (NADH), EC 1.1.1.157, 1.1.1.35
   (3S)-3-Hydroxyadipyl-CoA + NAD+ -> H+ + NADH + 3-Oxoadipyl-CoA  (cytosol)
   Genes: Pseudomonas_E_iridis_S35_bc30__testmultiplegenomes.RAST.CDS.1655 or Pseudomonas_E_iridis_S35_bc30__testmultiplegenomes.RAST.CDS.3739 or Pseudomonas_E_iridis_S35_bc30__testmultiplegenomes.RAST.CDS.5256

65. beta-ketoacyl-ACP synthase, EC 2.3.1.-, 2.3.1.179, 2.3.1.180
   Acetyl-ACP + H+ + Malonyl-[acyl-carrier protein] -> acyl carrier protein + Acetoacetyl-ACP + CO2  (cytosol)
   Genes: Pseudomonas_E_iridis_S35_bc30__testmultiplegenomes.RAST.CDS.1321 or Pseudomonas_E_iridis_S35_bc30__testmultiplegenomes.RAST.CDS.5099 or (Pseudomonas_E_iridis_S35_bc30__testmultiplegenomes.RAST.CDS.1499 or Pseudomonas_E_iridis_S35_bc30__testmultiplegenomes.RAST.CDS.1386) or Pseudomonas_E_iridis_S35_bc30__testmultiplegenomes.RAST.CDS.5096 or Pseudomonas_E_iridis_S35_bc30__testmultiplegenomes.RAST.CDS.5078

66. acyl-[acyl-carrier-protein] synthetase  (n-C14:1), EC 6.2.1.20
   acyl carrier protein + ATP + tetradecenoate (n-C14:1) -> AMP + Diphosphate + cis-tetradec-7-enoyl-[acyl-carrier protein] (n-C14:1)  (cytosol)
   Genes: Pseudomonas_E_iridis_S35_bc30__testmultiplegenomes.RAST.CDS.5081 or Pseudomonas_E_iridis_S35_bc30__testmultiplegenomes.RAST.CDS.5082 or Pseudomonas_E_iridis_S35_bc30__testmultiplegenomes.RAST.CDS.1385

67. acyl-[acyl-carrier-protein] synthetase  (n-C16:0), EC 6.2.1.20
   acyl carrier protein + ATP + Hexadecanoate (n-C16:0) -> AMP + Palmitoyl-ACP (n-C16:0ACP) + Diphosphate  (cytosol)
   Genes: Pseudomonas_E_iridis_S35_bc30__testmultiplegenomes.RAST.CDS.3830

68. 3-oxoacyl-[acyl-carrier-protein] synthase (n-C18:0), EC 2.3.1.41
   H+ + Malonyl-[acyl-carrier protein] + Palmitoyl-ACP (n-C16:0ACP) -> 3-Oxooctadecanoyl-[acyl-carrier protein] + acyl carrier protein + CO2  (cytosol)
   Genes: Pseudomonas_E_iridis_S35_bc30__testmultiplegenomes.RAST.CDS.1321 or (Pseudomonas_E_iridis_S35_bc30__testmultiplegenomes.RAST.CDS.1499 or Pseudomonas_E_iridis_S35_bc30__testmultiplegenomes.RAST.CDS.1386) or Pseudomonas_E_iridis_S35_bc30__testmultiplegenomes.RAST.CDS.5096 or Pseudomonas_E_iridis_S35_bc30__testmultiplegenomes.RAST.CDS.5078

69. 3-oxoacyl-[acyl-carrier-protein] reductase (n-C18:0), EC 1.1.1.100
   3-Oxooctadecanoyl-[acyl-carrier protein] + H+ + NADPH <-> (R)-3-Hydroxyoctadecanoyl-[acyl-carrier protein] + NADP+  (cytosol)
   Genes: Pseudomonas_E_iridis_S35_bc30__testmultiplegenomes.RAST.CDS.1384

70. 3-hydroxyacyl-[acyl-carrier-protein] dehydratase (n-C18:0), EC 2.3.1.-, 4.2.1.-, 4.2.1.61
   (R)-3-Hydroxyoctadecanoyl-[acyl-carrier protein] -> H2O + trans-octadec-2-enoyl-[acyl-carrier protein]  (cytosol)
   Genes: Pseudomonas_E_iridis_S35_bc30__testmultiplegenomes.RAST.CDS.4376

71. enoyl-[acyl-carrier-protein] reductase (NADH) (n-C18:0), EC 1.3.1.9
   H+ + NADH + trans-octadec-2-enoyl-[acyl-carrier protein] -> NAD+ + Octadecanoyl-ACP (n-C18:0ACP)  (cytosol)
   Genes: Pseudomonas_E_iridis_S35_bc30__testmultiplegenomes.RAST.CDS.3094

72. acyl-[acyl-carrier-protein] synthetase  (n-C16:1)
   acyl carrier protein + ATP + Hexadecenoate (n-C16:1) -> AMP + cis-hexadec-9-enoyl-[acyl-carrier protein] (n-C16:1) + Diphosphate  (cytosol)
   Genes: Pseudomonas_E_iridis_S35_bc30__testmultiplegenomes.RAST.CDS.3830 or (Pseudomonas_E_iridis_S35_bc30__testmultiplegenomes.RAST.CDS.5081 or Pseudomonas_E_iridis_S35_bc30__testmultiplegenomes.RAST.CDS.1385 or Pseudomonas_E_iridis_S35_bc30__testmultiplegenomes.RAST.CDS.5082)

73. acyl-[acyl-carrier-protein] synthetase  (n-C12:0), EC 6.2.1.
   acyl carrier protein + ATP + laurate -> AMP + Dodecanoyl-ACP (n-C12:0ACP) + Diphosphate  (cytosol)
   Genes: (Pseudomonas_E_iridis_S35_bc30__testmultiplegenomes.RAST.CDS.5081 or Pseudomonas_E_iridis_S35_bc30__testmultiplegenomes.RAST.CDS.5082 or Pseudomonas_E_iridis_S35_bc30__testmultiplegenomes.RAST.CDS.1385) or Pseudomonas_E_iridis_S35_bc30__testmultiplegenomes.RAST.CDS.3830

74. 3-oxoacyl-[acyl-carrier-protein] synthase (n-C14:0), EC 2.3.1.86
   Dodecanoyl-ACP (n-C12:0ACP) + H+ + Malonyl-[acyl-carrier protein] -> 3-Oxotetradecanoyl-[acyl-carrier protein] + acyl carrier protein + CO2  (cytosol)
   Genes: Pseudomonas_E_iridis_S35_bc30__testmultiplegenomes.RAST.CDS.1321 or (Pseudomonas_E_iridis_S35_bc30__testmultiplegenomes.RAST.CDS.1386 or Pseudomonas_E_iridis_S35_bc30__testmultiplegenomes.RAST.CDS.1499) or Pseudomonas_E_iridis_S35_bc30__testmultiplegenomes.RAST.CDS.5096 or Pseudomonas_E_iridis_S35_bc30__testmultiplegenomes.RAST.CDS.5078

75. 3-oxoacyl-[acyl-carrier-protein] reductase (n-C14:0), EC 1.1.1.100, 2.3.1.-, 2.3.1.85
   3-Oxotetradecanoyl-[acyl-carrier protein] + H+ + NADPH <-> (R)-3-Hydroxytetradecanoyl-[acyl-carrier protein] + NADP+  (cytosol)
   Genes: Pseudomonas_E_iridis_S35_bc30__testmultiplegenomes.RAST.CDS.1384

76. 3-hydroxyacyl-[acyl-carrier-protein] dehydratase (n-C14:0), EC 2.3.1.-, 2.3.1.85, 2.3.1.86
   (R)-3-Hydroxytetradecanoyl-[acyl-carrier protein] -> H2O + trans-Tetradec-2-enoyl-[acyl-carrier protein]  (cytosol)
   Genes: Pseudomonas_E_iridis_S35_bc30__testmultiplegenomes.RAST.CDS.1322

77. enoyl-[acyl-carrier-protein] reductase (NADH) (n-C14:0), EC 2.3.1.-
   H+ + NADH + trans-Tetradec-2-enoyl-[acyl-carrier protein] -> Myristoyl-ACP (n-C14:0ACP) + NAD+  (cytosol)
   Genes: Pseudomonas_E_iridis_S35_bc30__testmultiplegenomes.RAST.CDS.3094

78. 3-oxoacyl-[acyl-carrier-protein] synthase (n-C16:0), EC 2.3.1.86
   H+ + Malonyl-[acyl-carrier protein] + Myristoyl-ACP (n-C14:0ACP) -> 3-Oxohexadecanoyl-[acyl-carrier protein] + acyl carrier protein + CO2  (cytosol)
   Genes: Pseudomonas_E_iridis_S35_bc30__testmultiplegenomes.RAST.CDS.1321 or Pseudomonas_E_iridis_S35_bc30__testmultiplegenomes.RAST.CDS.5099 or (Pseudomonas_E_iridis_S35_bc30__testmultiplegenomes.RAST.CDS.1386 or Pseudomonas_E_iridis_S35_bc30__testmultiplegenomes.RAST.CDS.1499) or Pseudomonas_E_iridis_S35_bc30__testmultiplegenomes.RAST.CDS.5096 or Pseudomonas_E_iridis_S35_bc30__testmultiplegenomes.RAST.CDS.5078

79. 3-oxoacyl-[acyl-carrier-protein] reductase (n-C16:0), EC 1.1.1.100, 2.3.1.-, 2.3.1.85
   3-Oxohexadecanoyl-[acyl-carrier protein] + H+ + NADPH <-> R-3-hydroxypalmitoyl-[acyl-carrier protein] + NADP+  (cytosol)
   Genes: Pseudomonas_E_iridis_S35_bc30__testmultiplegenomes.RAST.CDS.5098 or Pseudomonas_E_iridis_S35_bc30__testmultiplegenomes.RAST.CDS.1384

80. 3-hydroxyacyl-[acyl-carrier-protein] dehydratase (n-C16:0), EC 2.3.1.-, 2.3.1.85, 2.3.1.86
   R-3-hydroxypalmitoyl-[acyl-carrier protein] -> H2O + trans-Hexadec-2-enoyl-[acyl-carrier protein]  (cytosol)
   Genes: Pseudomonas_E_iridis_S35_bc30__testmultiplegenomes.RAST.CDS.4376 or Pseudomonas_E_iridis_S35_bc30__testmultiplegenomes.RAST.CDS.1322

81. enoyl-[acyl-carrier-protein] reductase (NADH) (n-C16:0), EC 1.3.1.9
   H+ + NADH + trans-Hexadec-2-enoyl-[acyl-carrier protein] -> NAD+ + Palmitoyl-ACP (n-C16:0ACP)  (cytosol)
   Genes: Pseudomonas_E_iridis_S35_bc30__testmultiplegenomes.RAST.CDS.3094

82. acyl-[acyl-carrier-protein] synthetase  (n-C10:0), EC 6.2.1.20
   acyl carrier protein + ATP + Decanoate (n-C10:0) -> AMP + Decanoyl-ACP (n-C10:0ACP) + Diphosphate  (cytosol)
   Genes: Pseudomonas_E_iridis_S35_bc30__testmultiplegenomes.RAST.CDS.3830 or (Pseudomonas_E_iridis_S35_bc30__testmultiplegenomes.RAST.CDS.1385 or Pseudomonas_E_iridis_S35_bc30__testmultiplegenomes.RAST.CDS.5082 or Pseudomonas_E_iridis_S35_bc30__testmultiplegenomes.RAST.CDS.5081)

83. 3-oxoacyl-[acyl-carrier-protein] synthase (n-C12:0), EC 2.3.1.86
   Decanoyl-ACP (n-C10:0ACP) + H+ + Malonyl-[acyl-carrier protein] -> 3-Oxododecanoyl-[acyl-carrier protein] + acyl carrier protein + CO2  (cytosol)
   Genes: Pseudomonas_E_iridis_S35_bc30__testmultiplegenomes.RAST.CDS.1321 or (Pseudomonas_E_iridis_S35_bc30__testmultiplegenomes.RAST.CDS.1386 or Pseudomonas_E_iridis_S35_bc30__testmultiplegenomes.RAST.CDS.1499) or Pseudomonas_E_iridis_S35_bc30__testmultiplegenomes.RAST.CDS.5096 or Pseudomonas_E_iridis_S35_bc30__testmultiplegenomes.RAST.CDS.5078

84. 3-oxoacyl-[acyl-carrier-protein] reductase (n-C12:0), EC 1.1.1.100, 2.3.1.-, 2.3.1.85
   3-Oxododecanoyl-[acyl-carrier protein] + H+ + NADPH <-> (R)-3-Hydroxydodecanoyl-[acyl-carrier protein] + NADP+  (cytosol)
   Genes: Pseudomonas_E_iridis_S35_bc30__testmultiplegenomes.RAST.CDS.1384

85. 3-hydroxyacyl-[acyl-carrier-protein] dehydratase (n-C12:0), EC 2.3.1.-, 2.3.1.85, 2.3.1.86
   (R)-3-Hydroxydodecanoyl-[acyl-carrier protein] -> H2O + trans-Dodec-2-enoyl-[acyl-carrier protein]  (cytosol)
   Genes: Pseudomonas_E_iridis_S35_bc30__testmultiplegenomes.RAST.CDS.4376 or Pseudomonas_E_iridis_S35_bc30__testmultiplegenomes.RAST.CDS.1322

86. enoyl-[acyl-carrier-protein] reductase (NADH) (n-C12:0), EC 2.3.1.-
   H+ + NADH + trans-Dodec-2-enoyl-[acyl-carrier protein] -> Dodecanoyl-ACP (n-C12:0ACP) + NAD+  (cytosol)
   Genes: Pseudomonas_E_iridis_S35_bc30__testmultiplegenomes.RAST.CDS.3094

87. acyl-[acyl-carrier-protein] synthetase  (n-C8:0), EC 6.2.1.
   acyl carrier protein + ATP + octanoate (n-C8:0) -> AMP + Octanoyl-ACP (n-C8:0ACP) + Diphosphate  (cytosol)
   Genes: Pseudomonas_E_iridis_S35_bc30__testmultiplegenomes.RAST.CDS.3830

88. 3-oxoacyl-[acyl-carrier-protein] synthase (n-C10:0), EC 2.3.1.86
   H+ + Malonyl-[acyl-carrier protein] + Octanoyl-ACP (n-C8:0ACP) -> 3-Oxodecanoyl-[acyl-carrier protein] + acyl carrier protein + CO2  (cytosol)
   Genes: Pseudomonas_E_iridis_S35_bc30__testmultiplegenomes.RAST.CDS.1321 or (Pseudomonas_E_iridis_S35_bc30__testmultiplegenomes.RAST.CDS.1386 or Pseudomonas_E_iridis_S35_bc30__testmultiplegenomes.RAST.CDS.1499) or Pseudomonas_E_iridis_S35_bc30__testmultiplegenomes.RAST.CDS.5096 or Pseudomonas_E_iridis_S35_bc30__testmultiplegenomes.RAST.CDS.5078

89. 3-oxoacyl-[acyl-carrier-protein] reductase (n-C10:0), EC 1.1.1.100, 2.3.1.-, 2.3.1.85
   3-Oxodecanoyl-[acyl-carrier protein] + H+ + NADPH <-> (R)-3-Hydroxydecanoyl-[acyl-carrier protein] + NADP+  (cytosol)
   Genes: Pseudomonas_E_iridis_S35_bc30__testmultiplegenomes.RAST.CDS.5098 or Pseudomonas_E_iridis_S35_bc30__testmultiplegenomes.RAST.CDS.1384

90. 3-hydroxyacyl-[acyl-carrier-protein] dehydratase (n-C10:0), EC 2.3.1.-, 2.3.1.85, 2.3.1.86
   (R)-3-Hydroxydecanoyl-[acyl-carrier protein] -> H2O + trans-Dec-2-enoyl-[acyl-carrier protein]  (cytosol)
   Genes: Pseudomonas_E_iridis_S35_bc30__testmultiplegenomes.RAST.CDS.1322

91. enoyl-[acyl-carrier-protein] reductase (NADH) (n-C10:0), EC 2.3.1.-
   H+ + NADH + trans-Dec-2-enoyl-[acyl-carrier protein] -> Decanoyl-ACP (n-C10:0ACP) + NAD+  (cytosol)
   Genes: Pseudomonas_E_iridis_S35_bc30__testmultiplegenomes.RAST.CDS.3094

92. 3-oxoacyl-[acyl-carrier-protein] reductase (n-C4:0), EC 1.1.1.100
   Acetoacetyl-ACP + H+ + NADPH <-> (3R)-3-Hydroxyacyl-[acyl-carrier protein] + NADP+  (cytosol)
   Genes: Pseudomonas_E_iridis_S35_bc30__testmultiplegenomes.RAST.CDS.5098 or Pseudomonas_E_iridis_S35_bc30__testmultiplegenomes.RAST.CDS.1384

93. 3-hydroxyacyl-[acyl-carrier-protein] dehydratase (n-C4:0), EC 4.2.1.58
   (3R)-3-Hydroxyacyl-[acyl-carrier protein] -> But-2-enoyl-[acyl-carrier protein] + H2O  (cytosol)
   Genes: Pseudomonas_E_iridis_S35_bc30__testmultiplegenomes.RAST.CDS.1322

94. enoyl-[acyl-carrier-protein] reductase (NADH) (n-C4:0), EC 2.3.1.-
   But-2-enoyl-[acyl-carrier protein] + H+ + NADH -> Butyryl-ACP (n-C4:0ACP) + NAD+  (cytosol)
   Genes: Pseudomonas_E_iridis_S35_bc30__testmultiplegenomes.RAST.CDS.3094

95. 3-oxoacyl-[acyl-carrier-protein] synthase (n-C6:0), EC 2.3.1.86
   Butyryl-ACP (n-C4:0ACP) + H+ + Malonyl-[acyl-carrier protein] -> 3-Oxohexanoyl-[acyl-carrier protein] + acyl carrier protein + CO2  (cytosol)
   Genes: Pseudomonas_E_iridis_S35_bc30__testmultiplegenomes.RAST.CDS.1321 or Pseudomonas_E_iridis_S35_bc30__testmultiplegenomes.RAST.CDS.5099 or (Pseudomonas_E_iridis_S35_bc30__testmultiplegenomes.RAST.CDS.1499 or Pseudomonas_E_iridis_S35_bc30__testmultiplegenomes.RAST.CDS.1386) or Pseudomonas_E_iridis_S35_bc30__testmultiplegenomes.RAST.CDS.5096 or Pseudomonas_E_iridis_S35_bc30__testmultiplegenomes.RAST.CDS.5078

96. 3-oxoacyl-[acyl-carrier-protein] reductase (n-C6:0), EC 1.1.1.100, 2.3.1.-, 2.3.1.85
   3-Oxohexanoyl-[acyl-carrier protein] + H+ + NADPH <-> (R)-3-Hydroxyhexanoyl-[acyl-carrier protein] + NADP+  (cytosol)
   Genes: Pseudomonas_E_iridis_S35_bc30__testmultiplegenomes.RAST.CDS.5098 or Pseudomonas_E_iridis_S35_bc30__testmultiplegenomes.RAST.CDS.1384

97. 3-hydroxyacyl-[acyl-carrier-protein] dehydratase (n-C6:0), EC 2.3.1.-, 2.3.1.85, 2.3.1.86
   (R)-3-Hydroxyhexanoyl-[acyl-carrier protein] -> H2O + trans-Hex-2-enoyl-[acyl-carrier protein]  (cytosol)
   Genes: Pseudomonas_E_iridis_S35_bc30__testmultiplegenomes.RAST.CDS.4376 or Pseudomonas_E_iridis_S35_bc30__testmultiplegenomes.RAST.CDS.1322

98. enoyl-[acyl-carrier-protein] reductase (NADH) (n-C6:0), EC 2.3.1.-
   H+ + NADH + trans-Hex-2-enoyl-[acyl-carrier protein] -> Hexanoyl-ACP (n-C6:0ACP) + NAD+  (cytosol)
   Genes: Pseudomonas_E_iridis_S35_bc30__testmultiplegenomes.RAST.CDS.3094

99. 3-oxoacyl-[acyl-carrier-protein] synthase (n-C8:0), EC 2.3.1.86
   H+ + Hexanoyl-ACP (n-C6:0ACP) + Malonyl-[acyl-carrier protein] -> 3-Oxooctanoyl-[acyl-carrier protein] + acyl carrier protein + CO2  (cytosol)
   Genes: Pseudomonas_E_iridis_S35_bc30__testmultiplegenomes.RAST.CDS.1321 or Pseudomonas_E_iridis_S35_bc30__testmultiplegenomes.RAST.CDS.5099 or (Pseudomonas_E_iridis_S35_bc30__testmultiplegenomes.RAST.CDS.1386 or Pseudomonas_E_iridis_S35_bc30__testmultiplegenomes.RAST.CDS.1499) or Pseudomonas_E_iridis_S35_bc30__testmultiplegenomes.RAST.CDS.5096 or Pseudomonas_E_iridis_S35_bc30__testmultiplegenomes.RAST.CDS.5078

100. 3-oxoacyl-[acyl-carrier-protein] reductase (n-C8:0), EC 1.1.1.100, 2.3.1.-, 2.3.1.85
   3-Oxooctanoyl-[acyl-carrier protein] + H+ + NADPH <-> (R)-3-Hydroxyoctanoyl-[acyl-carrier protein] + NADP+  (cytosol)
   Genes: Pseudomonas_E_iridis_S35_bc30__testmultiplegenomes.RAST.CDS.5098 or Pseudomonas_E_iridis_S35_bc30__testmultiplegenomes.RAST.CDS.1384

101. 3-hydroxyacyl-[acyl-carrier-protein] dehydratase (n-C8:0), EC 2.3.1.-, 2.3.1.85, 2.3.1.86
   (R)-3-Hydroxyoctanoyl-[acyl-carrier protein] -> H2O + trans-Oct-2-enoyl-[acyl-carrier protein]  (cytosol)
   Genes: Pseudomonas_E_iridis_S35_bc30__testmultiplegenomes.RAST.CDS.4376 or Pseudomonas_E_iridis_S35_bc30__testmultiplegenomes.RAST.CDS.1322

102. enoyl-[acyl-carrier-protein] reductase (NADH) (n-C8:0), EC 2.3.1.-
   H+ + NADH + trans-Oct-2-enoyl-[acyl-carrier protein] -> NAD+ + Octanoyl-ACP (n-C8:0ACP)  (cytosol)
   Genes: Pseudomonas_E_iridis_S35_bc30__testmultiplegenomes.RAST.CDS.3094

Subsystem: Fatty acid synthesis